One subsystem of haeplu (asaldivar93/haematococcus_lacustris), a genome-scale metabolic model of an organism or community that the file does not name: 114 reactions and 100 genes.

1. 1-Aminocyclopropane-1-carboxylate transport, chloroplast
   1-Aminocyclopropane-1-carboxylate [cytoplasm] <-> 1-Aminocyclopropane-1-carboxylate [chloroplast]
   Genes: KAL6757501.1 or KAL6756436.1 or KAL6764405.1 or KAL6749179.1 or KAL6748511.1 or KAL6762732.1 or KAL6756149.1 or KAL6753380.1 or KAL6745559.1 or KAL6745560.1 or KAL6765994.1 or KAL6749643.1 or KAL6758588.1 or KAL6759443.1 or KAL6763982.1

2. 2,3-Dihydroxy-3-methylbutanoate transport, chloroplast
   (R)-2,3-Dihydroxy-3-methylbutanoate [cytoplasm] <-> (R)-2,3-Dihydroxy-3-methylbutanoate [chloroplast]

3. 2,3-Dihydroxy-3-methylpentanoate transport, chloroplast
   (R)-2,3-Dihydroxy-3-methylpentanoate [cytoplasm] <-> (R)-2,3-Dihydroxy-3-methylpentanoate [chloroplast]

4. 2-Phosphoglycolate transport via passive diffusion, chloroplast
   2-Phosphoglycolate [chloroplast] <-> 2-Phosphoglycolate [cytoplasm]

5. glycerate transport, chloroplast
   D-Glycerate 2-phosphate [cytoplasm] <-> D-Glycerate 2-phosphate [chloroplast]

6. 3-Carboxy-3-hydroxy-4-methylpentanoate transport, chloroplast
   3-Carboxy-3-hydroxy-4-methylpentanoate [cytoplasm] <-> 3-Carboxy-3-hydroxy-4-methylpentanoate [chloroplast]
   Genes: KAL6757501.1 or KAL6756436.1 or KAL6764405.1 or KAL6756149.1 or KAL6764897.1 or KAL6751303.1 or KAL6762833.1 or KAL6755487.1 or KAL6752339.1 or KAL6762443.1 or KAL6761379.1 or KAL6756139.1 or KAL6756651.1

7. 3-Methyl-2-oxobutanoate transport, chloroplast
   3-Methyl-2-oxobutanoate [cytoplasm] <-> 3-Methyl-2-oxobutanoate [chloroplast]
   Genes: KAL6764310.1 or KAL6759787.1

8. 3-Phospho-D-glycerate transport via triose phosphate translocator (from chloroplast)
   3-Phospho-D-glycerate [cytoplasm] + Phosphate [chloroplast] <-> 3-Phospho-D-glycerate [chloroplast] + Phosphate [cytoplasm]
   Genes: KAL6750618.1 or KAL6748770.1 or KAL6747856.1 or KAL6757669.1 or KAL6751170.1 or KAL6750618.1 or KAL6747856.1 or KAL6757669.1 or KAL6750618.1 or KAL6747856.1 or KAL6757669.1

9. 4-aminobutanoate transport via diffusion, chloroplast
   4-Aminobutanoate [cytoplasm] <-> 4-Aminobutanoate [chloroplast]

10. Gamma-aminobutyric acid permease, chloroplast
   4-Aminobutanoate [cytoplasm] + H+ [cytoplasm] -> 4-Aminobutanoate [chloroplast] + H+ [chloroplast]

11. 5-Methylthioadenosine transport via diffusion, chloroplast
   5-Methylthioadenosine [cytoplasm] <-> 5-Methylthioadenosine [chloroplast]

12. 6-phospho-D-glucono-1,5-lactone transport via diffusion, chloroplast
   6-phospho-D-glucono-1,5-lactone [cytoplasm] <-> 6-phospho-D-glucono-1,5-lactone [chloroplast]

13. Acetyl-CoA:CoA antiporter, chloroplast
   Acetyl-CoA [cytoplasm] + CoA [chloroplast] <-> Acetyl-CoA [chloroplast] + CoA [cytoplasm]

14. efflux pump for O-acetylserine, chloroplast
   O-Acetyl-L-serine [chloroplast] -> O-Acetyl-L-serine [cytoplasm]
   Genes: KAL6752586.1

15. acetate transport, chloroplast
   Acetate [cytoplasm] <-> Acetate [chloroplast]

16. AIR transport, chloroplast
   5-amino-1-(5-phospho-D-ribosyl)imidazole [cytoplasm] <-> 5-amino-1-(5-phospho-D-ribosyl)imidazole [chloroplast] + H+ [chloroplast]

17. 2-oxoglutarate transport to chloroplast by sodium-ion symport
   2-Oxoglutarate [cytoplasm] + Sodium [cytoplasm] <-> 2-Oxoglutarate [chloroplast] + Sodium [chloroplast]

18. AKG/malate antiport
   2-Oxoglutarate [cytoplasm] + L-Malate [chloroplast] <-> 2-Oxoglutarate [chloroplast] + L-Malate [cytoplasm]
   Genes: KAL6754020.1 or KAL6748568.1 or KAL6754020.1 or KAL6748568.1

19. L-malate transport to chloroplast by sodium-ion symport
   L-Malate [cytoplasm] + Sodium [cytoplasm] <-> L-Malate [chloroplast] + Sodium [chloroplast]

20. malate/oxaloacetate shuttle, chloroplast
   L-Malate [chloroplast] + Oxaloacetate [cytoplasm] -> L-Malate [cytoplasm] + Oxaloacetate [chloroplast]

21. malate/glutamate antiport
   L-Glutamate [chloroplast] + L-Malate [cytoplasm] -> L-Glutamate [cytoplasm] + L-Malate [chloroplast]
   Genes: KAL6754020.1 or KAL6748568.1 or KAL6754020.1 or KAL6748568.1

22. beta-alanine transport, chloroplast
   beta-Alanine [cytoplasm] <-> beta-Alanine [chloroplast]

23. S-Adenosylmethioninamine transport via diffusion, chloroplast
   S-Adenosylmethioninamine [cytoplasm] <-> S-Adenosylmethioninamine [chloroplast]

24. AMP transport, chloroplast
   AMP [cytoplasm] <-> AMP [chloroplast]

25. Aspartate:Na+ symporter, chloroplast
   L-Aspartate [cytoplasm] + Sodium [cytoplasm] <-> L-Aspartate [chloroplast] + Sodium [chloroplast]

26. aspartate semialdehyde transport, chloroplast
   L-Aspartate 4-semialdehyde [cytoplasm] <-> L-Aspartate 4-semialdehyde [chloroplast]
   Genes: KAL6757501.1 or KAL6756436.1 or KAL6764405.1 or KAL6748511.1 or KAL6762732.1 or KAL6756149.1 or KAL6749112.1 or KAL6759517.1 or KAL6749116.1 or KAL6745559.1 or KAL6745560.1 or KAL6765994.1 or KAL6749643.1 or KAL6758588.1 or KAL6759443.1 or KAL6764310.1 or KAL6759787.1 or KAL6757501.1 or KAL6756436.1 or KAL6764405.1 or KAL6748511.1 or KAL6762732.1 or KAL6756149.1 or KAL6764897.1 or KAL6751303.1 or KAL6762833.1 or KAL6755487.1 or KAL6752339.1 or KAL6762443.1 or KAL6761379.1 or KAL6756139.1 or KAL6756651.1 or KAL6752636.1 or KAL6745833.1

27. ADP/ATP transporter, chloroplast
   ADP [cytoplasm] + ATP [chloroplast] + 3 H+ [cytoplasm] -> ADP [chloroplast] + ATP [cytoplasm] + 3 H+ [chloroplast]
   Genes: KAL6749914.1 or KAL6749914.1 or KAL6749914.1 or KAL6753427.1 or KAL6749914.1 or KAL6749914.1 or KAL6749914.1 or KAL6753427.1

28. CMP transport via diffusion, chloroplast
   CMP [cytoplasm] <-> CMP [chloroplast]

29. CO2 chloroplast transport
   CO2 [cytoplasm] -> CO2 [chloroplast]

30. CoA transporter, chloroplast
   CoA [cytoplasm] <-> CoA [chloroplast]
   Genes: KAL6755542.1 or KAL6757501.1 or KAL6756436.1 or KAL6764405.1 or KAL6748511.1 or KAL6762732.1 or KAL6756149.1 or KAL6753380.1 or KAL6745559.1 or KAL6745560.1 or KAL6765994.1 or KAL6749643.1 or KAL6758588.1 or KAL6759443.1

31. CTP transport via diffusion, chloroplast
   CTP [cytoplasm] <-> CTP [chloroplast]

32. cysteine transport, chloroplast
   L-Cysteine [cytoplasm] <-> L-Cysteine [chloroplast]

33. Dihydroxyacetone phosphate transport via triose-phosphate translocator (from chloroplast)
   Dihydroxyacetone phosphate [cytoplasm] + Phosphate [chloroplast] <-> Dihydroxyacetone phosphate [chloroplast] + Phosphate [cytoplasm]
   Genes: KAL6750618.1 or KAL6748770.1 or KAL6747856.1 or KAL6757669.1 or KAL6751170.1 or KAL6750618.1 or KAL6747856.1 or KAL6757669.1 or KAL6750618.1 or KAL6747856.1 or KAL6757669.1

34. dimethylallyl-diphosphate transport
   Dimethylallyl diphosphate [chloroplast] <-> Dimethylallyl diphosphate [cytoplasm]

35. ethanol transport to chloroplast (diffusion)
   Ethanol [cytoplasm] <-> Ethanol [chloroplast]

36. Fructose-6-phosphate transport via hexose-phosphate translocator, chloroplast
   beta-D-Fructose 6-phosphate [chloroplast] + Phosphate [cytoplasm] -> beta-D-Fructose 6-phosphate [cytoplasm] + Phosphate [chloroplast]

37. beta-fructose 6-phosphate transport, chloroplast
   beta-D-Fructose 6-phosphate [chloroplast] -> beta-D-Fructose 6-phosphate [cytoplasm]

38. Fatty acid transport (16:0)
   Hexadecanoate (n-C16:0) [chloroplast] <-> Hexadecanoate (n-C16:0) [cytoplasm]
   Genes: KAL6757501.1 or KAL6756436.1 or KAL6764405.1 or KAL6748511.1 or KAL6762732.1 or KAL6756149.1 or KAL6753380.1 or KAL6745559.1 or KAL6745560.1 or KAL6765994.1 or KAL6749643.1 or KAL6758588.1 or KAL6759443.1 or KAL6754020.1 or KAL6748568.1 or KAL6757958.1 or KAL6753380.1 or KAL6754441.1 or KAL6751648.1 or KAL6762783.1 or KAL6764943.1 or KAL6754343.1 or KAL6753645.1 or KAL6759443.1 or KAL6745897.1

39. fatty acid transport (16:1(9Z))
   Hexadecenoate (16:1(9Z)) [chloroplast] <-> Hexadecenoate (16:1(9Z)) [cytoplasm]

40. fatty acid transport (18:0)
   octadecanoate (n-C18:0) [chloroplast] <-> octadecanoate (n-C18:0) [cytoplasm]
   Genes: KAL6761747.1 or KAL6759688.1 or KAL6754349.1 or KAL6753380.1 or KAL6754441.1 or KAL6751648.1 or KAL6762783.1 or KAL6764943.1 or KAL6754343.1 or KAL6753645.1 or KAL6759443.1 or KAL6745897.1

41. fatty acid transport (18:1(11Z))
   octadecenoate (18:1(11Z)) [chloroplast] <-> octadecenoate (18:1(11Z)) [cytoplasm]
   Genes: KAL6761747.1 or KAL6759688.1 or KAL6753380.1 or KAL6754441.1 or KAL6745559.1 or KAL6745560.1 or KAL6751648.1 or KAL6762783.1 or KAL6764943.1 or KAL6754343.1 or KAL6749643.1 or KAL6753645.1 or KAL6758588.1 or KAL6759443.1 or KAL6754349.1 or KAL6753380.1 or KAL6754441.1 or KAL6751648.1 or KAL6762783.1 or KAL6764943.1 or KAL6754343.1 or KAL6753645.1 or KAL6759443.1 or KAL6759319.1 or KAL6745897.1

42. fatty acid transport (18:1(9Z))
   octadecenoate (18:1(9Z)) [chloroplast] <-> octadecenoate (18:1(9Z)) [cytoplasm]

43. FADH2 transport, chloroplast
   FADH2 [cytoplasm] <-> FADH2 [chloroplast]

44. FAD transport by free diffusion, chloroplast
   FAD [cytoplasm] <-> FAD [chloroplast]

45. ferrous iron transport, chloroplast
   Fe2+ [cytoplasm] -> Fe2+ [chloroplast]
   Genes: KAL6754526.1 or KAL6759929.1 or KAL6758947.1 or KAL6755019.1

46. ferric iron transport (ABC-type), chloroplast, EC 3.6.3.30
   ATP [cytoplasm] + Fe3+ [cytoplasm] + H2O [cytoplasm] -> ADP [cytoplasm] + Fe3+ [chloroplast] + H+ [cytoplasm] + Phosphate [cytoplasm]

47. formate transport out via proton symport, chloroplast
   Formate [chloroplast] + H+ [chloroplast] -> Formate [cytoplasm] + H+ [cytoplasm]
   Genes: KAL6764868.1 or KAL6751740.1

48. farnesyl pyrophosphate transport
   trans,trans-Farnesyl diphosphate [chloroplast] <-> trans,trans-Farnesyl diphosphate [cytoplasm]
   Genes: KAL6755542.1 or KAL6753380.1 or KAL6745559.1 or KAL6745560.1 or KAL6765994.1 or KAL6749643.1 or KAL6758588.1 or KAL6759443.1

49. Glucose 1-phosphate:pi antiporter, chloroplast
   D-Glucose 1-phosphate [cytoplasm] + Phosphate [chloroplast] <-> D-Glucose 1-phosphate [chloroplast] + Phosphate [cytoplasm]
   Genes: KAL6750618.1 or KAL6748770.1 or KAL6747856.1 or KAL6757669.1 or KAL6751170.1 or KAL6750618.1 or KAL6747856.1 or KAL6757669.1 or KAL6750618.1 or KAL6747856.1 or KAL6757669.1

50. Glyceraldehyde 3-phosphate transport via triose-phosphate translocator (from chloroplast)
   D-glyceraldehyde 3-phosphate [cytoplasm] + Phosphate [chloroplast] <-> D-glyceraldehyde 3-phosphate [chloroplast] + Phosphate [cytoplasm]
   Genes: KAL6750618.1 or KAL6748770.1 or KAL6747856.1 or KAL6757669.1 or KAL6751170.1 or KAL6750618.1 or KAL6747856.1 or KAL6757669.1 or KAL6750618.1 or KAL6747856.1 or KAL6757669.1

51. alpha-glucose 6-phosphate:pi antiporter, chloroplast
   alpha-D-glucose 6 phosphate [cytoplasm] + Phosphate [chloroplast] <-> alpha-D-glucose 6 phosphate [chloroplast] + Phosphate [cytoplasm]
   Genes: KAL6750618.1 or KAL6748770.1 or KAL6747856.1 or KAL6757669.1 or KAL6751170.1 or KAL6750618.1 or KAL6747856.1 or KAL6757669.1 or KAL6750618.1 or KAL6747856.1 or KAL6757669.1

52. beta-glucose 6-phosphate:pi antiporter, chloroplast
   beta-D-glucose 6-phosphate [cytoplasm] + Phosphate [chloroplast] <-> beta-D-glucose 6-phosphate [chloroplast] + Phosphate [cytoplasm]
   Genes: KAL6750618.1 or KAL6748770.1 or KAL6747856.1 or KAL6757669.1 or KAL6751170.1 or KAL6750618.1 or KAL6747856.1 or KAL6757669.1 or KAL6750618.1 or KAL6747856.1 or KAL6757669.1

53. Vacuolar amino acid transporter (gln-L), chloroplast
   L-Glutamine [cytoplasm] + H+ [cytoplasm] <-> L-Glutamine [chloroplast] + H+ [chloroplast]
   Genes: KAL6757349.1

54. Glutamate:gamma-aminobutyrate antiporter, chloroplast irreversible
   4-Aminobutanoate [cytoplasm] + L-Glutamate [chloroplast] -> 4-Aminobutanoate [chloroplast] + L-Glutamate [cytoplasm]
   Genes: KAL6749112.1 or KAL6759517.1

55. Glutamate:Na+ symporter, chloroplast
   L-Glutamate [chloroplast] + Sodium [chloroplast] -> L-Glutamate [cytoplasm] + Sodium [cytoplasm]
   Genes: KAL6749112.1 or KAL6759517.1

56. glycerol 3-phosphate transport (chloroplast)
   Glycerol 3-phosphate [chloroplast] -> Glycerol 3-phosphate [cytoplasm]
   Genes: KAL6765554.1 or KAL6757692.1

57. glycolate transport, chloroplast
   Glycolate [cytoplasm] <-> Glycolate [chloroplast]
   Genes: KAL6765671.1 or KAL6765676.1 or KAL6753850.1

58. Glycerol:H+ symporter, chloroplast
   Glycerol [cytoplasm] + H+ [cytoplasm] <-> Glycerol [chloroplast] + H+ [chloroplast]

59. Neutral amino acid transporter (gly), chloroplast
   Glycine [cytoplasm] + Sodium [cytoplasm] <-> Glycine [chloroplast] + Sodium [chloroplast]
   Genes: KAL6756334.1

60. Amino acid transporter (gly), chloroplast
   Glycine [cytoplasm] + H+ [cytoplasm] <-> Glycine [chloroplast] + H+ [chloroplast]
   Genes: KAL6749112.1 or KAL6759517.1

61. geranyl pyrophosphate transport
   Geranyl diphosphate [chloroplast] <-> Geranyl diphosphate [cytoplasm]

62. H2O transport, chloroplast
   H2O [cytoplasm] <-> H2O [chloroplast]
   Genes: KAL6759153.1 or KAL6754476.1 or KAL6754476.1 or KAL6754476.1 or KAL6754476.1

63. hydrogen transport, chloroplast
   H2 [cytoplasm] <-> H2 [chloroplast]

64. hco3 transport, chloroplast
   H+ [cytoplasm] + Bicarbonate [cytoplasm] -> H+ [chloroplast] + Bicarbonate [chloroplast]

65. homocysteine transport, chloropalst
   L-Homocysteine [cytoplasm] <-> L-Homocysteine [chloroplast]
   Genes: KAL6751503.1 or KAL6757501.1 or KAL6756436.1 or KAL6764405.1 or KAL6748511.1 or KAL6762732.1 or KAL6756149.1 or KAL6749112.1 or KAL6759517.1 or KAL6745559.1 or KAL6745560.1 or KAL6765994.1 or KAL6749643.1 or KAL6758588.1 or KAL6759443.1 or KAL6754401.1 or KAL6757501.1 or KAL6756436.1 or KAL6764405.1 or KAL6748511.1 or KAL6762732.1 or KAL6756149.1 or KAL6764897.1 or KAL6751303.1 or KAL6762833.1 or KAL6755487.1 or KAL6752339.1 or KAL6762443.1 or KAL6761379.1 or KAL6756139.1 or KAL6756651.1 or KAL6752636.1 or KAL6759741.1 or KAL6745833.1

66. homogentisate transport
   Homogentisate [cytoplasm] <-> Homogentisate [chloroplast]

67. Amino acid transporter (his-L), chloroplast
   H+ [cytoplasm] + L-Histidine [cytoplasm] <-> H+ [chloroplast] + L-Histidine [chloroplast]
   Genes: KAL6749112.1 or KAL6759517.1

68. Vacuolar amino acid transporter (ile-L), chloroplast
   H+ [cytoplasm] + L-Isoleucine [cytoplasm] <-> H+ [chloroplast] + L-Isoleucine [chloroplast]
   Genes: KAL6757349.1

69. IMP transport, chloroplast
   IMP [cytoplasm] <-> IMP [chloroplast]

70. isopentenyl-diphosphate transport
   Isopentenyl diphosphate [chloroplast] <-> Isopentenyl diphosphate [cytoplasm]

71. Vacuolar amino acid transporter (leu-L), chloroplast
   H+ [cytoplasm] + L-Leucine [cytoplasm] <-> H+ [chloroplast] + L-Leucine [chloroplast]
   Genes: KAL6757349.1

72. linoleic acid transport, chloroplast
   linoleic acid (all cis C18:2) n-6 [cytoplasm] <-> linoleic acid (all cis C18:2) n-6 [chloroplast]

73. mannose transport, chloroplast
   D-Mannose [cytoplasm] <-> D-Mannose [chloroplast]

74. 5,10-Methenyltetrahydrofolate uptake carrier, chloroplast
   H+ [cytoplasm] + 5,10-Methenyltetrahydrofolate [cytoplasm] <-> H+ [chloroplast] + 5,10-Methenyltetrahydrofolate [chloroplast]
   Genes: KAL6763052.1

75. Divalent cation (Mg2+) transport system, chloroplast
   Magnesium [cytoplasm] <-> Magnesium [chloroplast]

76. Voltage-sensitive Na+ channel, chloroplast
   Sodium [cytoplasm] <-> Sodium [chloroplast]

77. nadh transport, chloroplast
   NADH [cytoplasm] <-> NADH [chloroplast]
   Genes: KAL6756534.1 or KAL6762610.1

78. NADPH transport
   NADPH [chloroplast] -> NADPH [cytoplasm]
   Genes: KAL6757305.1 or KAL6756178.1 or KAL6763493.1 or KAL6750480.1 or KAL6757501.1 or KAL6756436.1 or KAL6764405.1 or KAL6748511.1 or KAL6762732.1 or KAL6756149.1 or KAL6759688.1 or KAL6753380.1 or KAL6754441.1 or KAL6751648.1 or KAL6762783.1 or KAL6764943.1 or KAL6754343.1 or KAL6753645.1 or KAL6759443.1 or KAL6762063.1 or KAL6765168.1 or KAL6762500.1 or KAL6745897.1

79. NADP transport  by facilitated diffusion, chloroplast
   NADP+ [cytoplasm] <-> NADP+ [chloroplast]
   Genes: KAL6757305.1 or KAL6756178.1 or KAL6763493.1 or KAL6750480.1 or KAL6761747.1 or KAL6759688.1 or KAL6762063.1 or KAL6765168.1 or KAL6762500.1 or KAL6759319.1

80. nad transport, chloroplast
   NAD+ [cytoplasm] -> NAD+ [chloroplast]
   Genes: KAL6757501.1 or KAL6756436.1 or KAL6764405.1 or KAL6748511.1 or KAL6762732.1 or KAL6756149.1

81. ammonia transport, chloroplast
   H+ [cytoplasm] + Ammonium [cytoplasm] <-> H+ [chloroplast] + Ammonium [chloroplast]
   Genes: KAL6754670.1

82. nitrite transport, chloroplast
   Nitrite [cytoplasm] <-> Nitrite [chloroplast]
   Genes: KAL6746835.1

83. O2 transport (diffusion), chloroplast
   O2 [cytoplasm] <-> O2 [chloroplast]

84. PAPS:PAP antiporter, chloroplast
   Adenosine 3',5'-bisphosphate [cytoplasm] + 3'-Phosphoadenylyl sulfate [chloroplast] <-> Adenosine 3',5'-bisphosphate [chloroplast] + 3'-Phosphoadenylyl sulfate [cytoplasm]
   Genes: KAL6749515.1 or KAL6749515.1

85. Phosphoenolpyruvate:Pi antiporter, chloroplast
   Phosphoenolpyruvate [cytoplasm] + Phosphate [chloroplast] -> Phosphoenolpyruvate [chloroplast] + Phosphate [cytoplasm]
   Genes: KAL6750618.1 or KAL6747856.1 or KAL6757669.1 or KAL6750618.1 or KAL6747856.1 or KAL6757669.1

86. protoheme transport (chloroplast)
   Protoheme [chloroplast] <-> Protoheme [cytoplasm]

87. phenylalanine transport, chloroplast
   L-Phenylalanine [cytoplasm] <-> L-Phenylalanine [chloroplast]

88. Pi:Na+ symporter, chloroplast
   Sodium [chloroplast] + Phosphate [chloroplast] -> Sodium [cytoplasm] + Phosphate [cytoplasm]
   Genes: KAL6765671.1 or KAL6765676.1 or KAL6753850.1 or KAL6753997.1 or KAL6753717.1 or KAL6765671.1 or KAL6765676.1 or KAL6753850.1

89. palmitoyl-CoA transport (chloroplast)
   Palmitoyl-CoA (n-C16:0CoA) [cytoplasm] <-> Palmitoyl-CoA (n-C16:0CoA) [chloroplast]
   Genes: KAL6755542.1 or KAL6754020.1 or KAL6748568.1 or KAL6757958.1 or KAL6753380.1 or KAL6754441.1 or KAL6751648.1 or KAL6762783.1 or KAL6764943.1 or KAL6754343.1 or KAL6753645.1 or KAL6759443.1 or KAL6745897.1

90. propanoate transport, chloroplast
   Propionate (n-C3:0) [cytoplasm] <-> Propionate (n-C3:0) [chloroplast]

91. propanoyl-CoA transport, chloroplast
   Propanoyl-CoA [cytoplasm] <-> Propanoyl-CoA [chloroplast]
   Genes: KAL6749263.1 or KAL6753380.1 or KAL6754441.1 or KAL6751648.1 or KAL6762783.1 or KAL6764943.1 or KAL6754343.1 or KAL6753645.1 or KAL6759443.1 or KAL6745897.1

92. prephenate transport, chloroplast
   Prephenate [cytoplasm] <-> Prephenate [chloroplast]
   Genes: KAL6754670.1 or KAL6751503.1 or KAL6757501.1 or KAL6756436.1 or KAL6764405.1 or KAL6748511.1 or KAL6762732.1 or KAL6756149.1 or KAL6749112.1 or KAL6759517.1 or KAL6745559.1 or KAL6745560.1 or KAL6765994.1 or KAL6749643.1 or KAL6758588.1 or KAL6759443.1 or KAL6754401.1 or KAL6757501.1 or KAL6756436.1 or KAL6764405.1 or KAL6748511.1 or KAL6762732.1 or KAL6756149.1 or KAL6752636.1 or KAL6759741.1 or KAL6745833.1

93. PPI chloroplast transport
   H+ [chloroplast] + Diphosphate [chloroplast] -> Diphosphate [cytoplasm]
   Genes: KAL6765671.1 or KAL6765676.1 or KAL6753850.1 or KAL6761747.1

94. putrecine:proton antiporter (reversible), chloroplast
   H+ [chloroplast] + Putrescine [cytoplasm] <-> H+ [cytoplasm] + Putrescine [chloroplast]
   Genes: KAL6752636.1 or KAL6757387.1

95. pyruvate transport by free diffusion, chloroplast
   Pyruvate [cytoplasm] <-> Pyruvate [chloroplast]

96. Ribose 5-phosphate exchange, chloroplast
   alpha-D-Ribose 5-phosphate [cytoplasm] <-> alpha-D-Ribose 5-phosphate [chloroplast]
   Genes: KAL6755542.1 or KAL6765671.1 or KAL6765676.1 or KAL6753850.1

97. riboflavin transport, chloroplast
   Riboflavin [cytoplasm] <-> Riboflavin [chloroplast]

98. Neutral amino acid transporter (ser-L), chloroplast
   Sodium [cytoplasm] + L-Serine [cytoplasm] <-> Sodium [chloroplast] + L-Serine [chloroplast]
   Genes: KAL6756334.1

99. Amino acid transporter (ser-L), chloroplast
   H+ [cytoplasm] + L-Serine [cytoplasm] <-> H+ [chloroplast] + L-Serine [chloroplast]
   Genes: KAL6749112.1 or KAL6759517.1

100. sulfite tranport, chloroplast
   HSO3 [cytoplasm] <-> HSO3 [chloroplast]
   Genes: KAL6749116.1 or KAL6758236.1 or KAL6756009.1 or KAL6760285.1 or KAL6764310.1 or KAL6759787.1 or KAL6753151.1 or KAL6757305.1 or KAL6756178.1 or KAL6763493.1 or KAL6750480.1 or KAL6756534.1 or KAL6762610.1

101. sulfolipid transport (18:1(11Z)/16:0)
   Sulfoquinovosyldiacylglycerol (1-(11Z)-octadecenoyl,2-hexadecanoyl, 18:1(11Z)/16:0) [chloroplast] <-> Sulfoquinovosyldiacylglycerol (1-(11Z)-octadecenoyl,2-hexadecanoyl, 18:1(11Z)/16:0) [cytoplasm]
   Genes: KAL6759906.1 or KAL6753380.1 or KAL6754441.1 or KAL6751648.1 or KAL6762783.1 or KAL6764943.1 or KAL6754343.1 or KAL6753645.1 or KAL6759443.1

102. sulfolipid transport (18:1(9Z)/16:0)
   Sulfoquinovosyldiacylglycerol (1-(9Z)-octadecenoyl,2-hexadecanoyl, 18:1(9Z)/16:0) [chloroplast] <-> Sulfoquinovosyldiacylglycerol (1-(9Z)-octadecenoyl,2-hexadecanoyl, 18:1(9Z)/16:0) [cytoplasm]
   Genes: KAL6765531.1 or KAL6763107.1 or KAL6759711.1 or KAL6747732.1

103. succinate-fumarate antiport, chloroplast
   Fumarate [chloroplast] + Succinate [cytoplasm] <-> Fumarate [cytoplasm] + Succinate [chloroplast]

104. Neutral amino acid transporter (thr-L), chloroplast
   Sodium [cytoplasm] + L-Threonine [cytoplasm] <-> Sodium [chloroplast] + L-Threonine [chloroplast]
   Genes: KAL6756334.1

105. Amino acid transporter (thr-L), chloroplast
   H+ [cytoplasm] + L-Threonine [cytoplasm] <-> H+ [chloroplast] + L-Threonine [chloroplast]
   Genes: KAL6749112.1 or KAL6759517.1

106. Tryptophan permease, chloroplast
   H+ [cytoplasm] + L-Tryptophan [cytoplasm] <-> H+ [chloroplast] + L-Tryptophan [chloroplast]
   Genes: KAL6757349.1

107. Thiosulfate porter, chloroplast, EC 3.6.3.25
   ATP [cytoplasm] + H2O [cytoplasm] + Thiosulfate [cytoplasm] -> ADP [cytoplasm] + H+ [cytoplasm] + Phosphate [cytoplasm] + Thiosulfate [chloroplast]

108. Tyrosine permease, chloroplast
   H+ [cytoplasm] + L-Tyrosine [cytoplasm] <-> H+ [chloroplast] + L-Tyrosine [chloroplast]
   Genes: KAL6757349.1

109. UDP-glucose antiporter, chloroplast
   UDP [chloroplast] + UDP-glucose [cytoplasm] <-> UDP [cytoplasm] + UDP-glucose [chloroplast]
   Genes: KAL6753233.1

110. UDP transport viafacilitated diffusion, chloroplast
   UDP [cytoplasm] <-> H+ [chloroplast] + UDP [chloroplast]
   Genes: KAL6749914.1 or KAL6749914.1 or KAL6749914.1 or KAL6753427.1

111. Amino acid transporter (val-L), chloroplast
   H+ [cytoplasm] + L-Valine [cytoplasm] <-> H+ [chloroplast] + L-Valine [chloroplast]
   Genes: KAL6749112.1 or KAL6759517.1

112. The glucose/fructose:H+ symporter, STP13
   alpha-D-glucose [cytoplasm] + H+ [cytoplasm] <-> alpha-D-glucose [chloroplast] + H+ [chloroplast]
   Genes: KAL6764469.1

113. UDP-galactose:UMP antiporter, chloroplast
   UDP-galactose [cytoplasm] + UMP [chloroplast] <-> UDP-galactose [chloroplast] + UMP [cytoplasm]
   Genes: KAL6753233.1

114. UMP transport viafacilitated diffusion, chloroplast
   UMP [cytoplasm] <-> H+ [chloroplast] + UMP [chloroplast]
   Genes: KAL6759319.1

Subsystem: G_Transport, chloroplast